AGORA2 Actinobacillus pleuropneumoniae serovar 11 str 56153: Methionine and cysteine metabolism
Organism: Actinobacillus pleuropneumoniae serovar 11 str 56153
28 reactions and 32 genes.

1. homoserine O-trans-acetylase (HSERTA), EC 2.3.1.31
   Acetyl-CoA + L-homoserine <-> O-Acetyl-L-homoserine + CoA  (cytosol)
   Genes: 754260.3.488.peg

2. O-Acetyl-L-homoserine acetate-lyase (AHSERL3), EC 2.5.1.49
   O-Acetyl-L-homoserine + Reduced thioredoxin + thiosulfate(2-) <-> Acetate + H+ + L-homocysteine + Sulfite + Oxidized thioredoxin  (cytosol)
   Genes: APPSER11_RS03690

3. cysteine synthase (Thiosulfate) (CYSS3r), EC 2.5.1.47
   O-Acetyl-L-serine + Reduced thioredoxin + thiosulfate(2-) <-> Acetate + L-cysteine + H+ + Sulfite + Oxidized thioredoxin  (cytosol)
   Genes: APPSER11_RS01305

4. Cysteine Desulfhydrase (CYSDS), EC 4.4.1.1
   L-cysteine + H2O -> Hydrogen sulfide + Ammonium + Pyruvate  (cytosol)
   Genes: APPSER11_RS01675 or metC

5. cysteine synthase (CYSS), EC 2.5.1.47
   O-Acetyl-L-serine + Hydrogen sulfide -> Acetate + L-cysteine + H+  (cytosol)
   Genes: 754260.3.273_5.peg

6. Cysteine Transaminase (CYSTA), EC 2.6.1.1, 2.6.1.3
   2-Oxoglutarate + L-cysteine <-> L-glutamate + 3-mercaptopyruvate  (cytosol)
   Genes: rffA

7. 3-Mercaptopyruvate:Cyanide Sulfurtransferase (HMR_6515), EC 2.8.1.2
   3-mercaptopyruvate + Sulfite -> Pyruvate + thiosulfate(2-)  (cytosol)
   Genes: bioB or APPSER11_RS00660

8. 3-sulfolactate bisulfite-lyase (SLBSL)
   3-Sulfolactate <-> H+ + Pyruvate + Sulfite  (cytosol)
   Genes: APPSER11_RS00980 or gloA

9. 3-Mercaptolactate:NAD+ Oxidoreductase (MCLOR), EC 1.1.1.27
   3-Mercaptolactate + NAD+ <-> H+ + 3-mercaptopyruvate + NADH  (cytosol)
   Genes: APPSER11_RS09875

10. 3-Mercaptopyruvate Sulfurtransferase (MCPST), EC 2.8.1.2
   hydrogen cyanide + 3-mercaptopyruvate -> H+ + Pyruvate + thiocyanate  (cytosol)
   Genes: bioB or APPSER11_RS00660

11. O-Acetyl-L-homoserine succinate-lyase (adding cysteine) (METB1), EC 2.5.1.48
   O-Acetyl-L-homoserine + L-cysteine -> Acetate + L-cystathionine + H+  (cytosol)
   Genes: 754260.3.750.peg

12. cystathionine b-lyase (CYSTL), EC 4.4.1.8
   L-cystathionine + H2O -> L-homocysteine + Ammonium + Pyruvate  (cytosol)
   Genes: 754260.3.350_18.peg

13. Cystathionine Beta-Synthase (CYSTS), EC 4.2.1.22
   L-homocysteine + L-serine -> L-cystathionine + H2O  (cytosol)
   Genes: 754260.3.273_5.peg

14. O-succinylhomoserine lyase reversible (SHSL1r), EC 4.2.99.9
   L-cysteine + O-Succinyl-L-homoserine <-> L-cystathionine + H+ + Succinate  (cytosol)
   Genes: DRF63_RS03645 or APPSER11_RS03600

15. homocysteine S-methyltransferase (HCYSMT), EC 2.1.1.10
   S-Adenosyl-L-methionine + L-homocysteine -> S-Adenosyl-L-homocysteine + H+ + L-methionine  (cytosol)
   Genes: 754260.3.1213.peg

16. Methyltransferase (5MTHCYST), EC 2.1.1.-
   5 Methyltetrahydropteroyltri L glutamate + S-Adenosyl-L-homocysteine + H+ <-> S-Adenosyl-L-methionine + Tetrahydropteroyltri L glutamate  (cytosol)
   Genes: DRF63_RS01675 or APPSER11_RS06250

17. S-adenosyl-L-methionine:S-adenosyl-L-methionine 3-amino-3-carboxypropyltransferase (AMTH3A3CPT)
   3 S-Adenosyl-L-methionine <-> 3 5-Methylthioadenosine + 4 H+ + Nicotianamine  (cytosol)
   Genes: APPSER11_RS01305

18. S-adenosylhomocysteine nucleosidase reversible (AHCYSNS_r), EC 3.2.2.9
   S-Adenosyl-L-homocysteine + H2O <-> Adenine + S-Ribosyl-L-homocysteine  (cytosol)
   Genes: APPSER11_RS08795 and APPSER11_RS08795

19. S-ribosylhomocysteine cleavage enzyme (RHCCE), EC 4.4.1.21
   S-Ribosyl-L-homocysteine -> 4,5-dihydroxy-2,3-pentanedione + L-homocysteine  (cytosol)
   Genes: APPSER11_RS06560 or luxS

20. Homocysteine Methyltransferase (HCYSMT2), EC 2.1.1.10
   L-homocysteine + S-Methyl-L-methionine -> H+ + 2 L-methionine  (cytosol)
   Genes: APPSER11_RS05860 or WP_005610408.1

21. Methionine Adenosyltransferase (METAT), EC 2.5.1.6
   ATP + H2O + L-methionine -> S-Adenosyl-L-methionine + phosphate + Diphosphate  (cytosol)
   Genes: APPSER11_RS05855

22. L-methionine-S-oxide reductase, reversible (METSOXR1r), EC 1.8.4.13, 1.8.4.14
   L-Methionine Sulfoxide + Reduced thioredoxin <-> H2O + L-methionine + Oxidized thioredoxin  (cytosol)
   Genes: APPSER11_RS05545

23. 5 methyltetrahydropteroyltriglutamate homocysteine S methyltransferase (MTHPTGHM), EC 2.1.1.14
   5 Methyltetrahydropteroyltri L glutamate + L-homocysteine -> L-methionine + Tetrahydropteroyltri L glutamate  (cytosol)
   Genes: 754260.3.1287_18.peg or 754260.3.929_20.peg

24. O-succinylhomoserine lyase (H2S), irreversible (SHSL2), EC 4.2.99.9
   Hydrogen sulfide + O-Succinyl-L-homoserine -> H+ + L-homocysteine + Succinate  (cytosol)
   Genes: APPSER11_RS03690

25. RE3009C
   Phosphoadenosine phosphosulfate + Reduced thioredoxin -> 2 H+ + adenosine 3,5-bismonophosphate(4-) + Sulfite + Oxidized thioredoxin  (cytosol)
   Genes: APPSER11_RS09845 and APPSER11_RS09845

26. Serine acetyltransferase (EC 2.3.1.30) (SERATi)
   Acetyl-CoA + L-serine -> O-Acetyl-L-serine + CoA  (cytosol)
   Genes: 754260.3.1655_1.peg or 754260.3.983_2.peg

27. O-succinylhomoserine lyase (elimination) (SHSL4)
   H2O + O-Succinyl-L-homoserine -> 2-Oxobutanoate + H+ + Ammonium + Succinate  (cytosol)
   Genes: DRF63_RS03645 or APPSER11_RS03600

28. L-Serine Ammonia-Lyase Ec:4.3.1.17 (r0060)
   L-serine -> Ammonium + Pyruvate  (cytosol)
   Genes: APPSER11_RS04505 and APPSER11_RS04505

Genes: DRF63_RS01675, APPSER11_RS06250, APPSER11_RS08795, APPSER11_RS03690, APPSER11_RS01305, APPSER11_RS01675, metC, 754260.3.273_5.peg, rffA, 754260.3.350_18.peg, 754260.3.1213.peg, APPSER11_RS05860, WP_005610408.1, bioB, APPSER11_RS00660, 754260.3.488.peg, APPSER11_RS09875, APPSER11_RS05855, 754260.3.750.peg, APPSER11_RS05545, 754260.3.1287_18.peg, 754260.3.929_20.peg, APPSER11_RS09845, APPSER11_RS06560, luxS, 754260.3.1655_1.peg, 754260.3.983_2.peg, DRF63_RS03645, APPSER11_RS03600, APPSER11_RS00980, gloA, APPSER11_RS04505